Reactions with no subsystem in Mus musculus (part 4 of 6)
Subsystem of Astrocyte with PAP GSMM (SchroederLabWSU/ecMMU1868-TPS), a genome-scale metabolic model of Mus musculus. It holds 2074 reactions and 1850 genes.

- prot_pool -> prot_E0CY49 in the cytoplasm. usage_prot_E0CY49, encoded by Asl.
- prot_pool -> prot_E0CYU5 in the cytoplasm. usage_prot_E0CYU5, encoded by Mat2b.
- prot_pool -> prot_E0CYX6 in the cytoplasm. usage_prot_E0CYX6, encoded by Hs2st1.
- prot_pool -> prot_E9PUE8 in the cytoplasm. usage_prot_E9PUE8, encoded by Abcc9.
- prot_pool -> prot_E9PUM3 in the cytoplasm. usage_prot_E9PUM3, encoded by Pygm.
- prot_pool -> prot_E9PVD7 in the cytoplasm. usage_prot_E9PVD7, encoded by Cftr.
- prot_pool -> prot_E9PVK6 in the cytoplasm. usage_prot_E9PVK6, encoded by Galnt1.
- prot_pool -> prot_E9PVZ4 in the cytoplasm. usage_prot_E9PVZ4, encoded by Plppr3.
- prot_pool -> prot_E9PXR7 in the cytoplasm. usage_prot_E9PXR7, encoded by Slc2a2.
- prot_pool -> prot_E9PXX9 in the cytoplasm. usage_prot_E9PXX9, encoded by Slc28a1.
- prot_pool -> prot_E9PYH3 in the cytoplasm. usage_prot_E9PYH3, encoded by Etnppl.
- prot_pool -> prot_E9PYH6 in the cytoplasm. usage_prot_E9PYH6, encoded by Setd1a.
- prot_pool -> prot_E9PZ00 in the cytoplasm. usage_prot_E9PZ00, encoded by Psap.
- prot_pool -> prot_E9PZ30 in the cytoplasm. usage_prot_E9PZ30, encoded by Ugt2b34.
- prot_pool -> prot_E9PZS8 in the cytoplasm. usage_prot_E9PZS8, encoded by Cox7a2l.
- prot_pool -> prot_E9Q036 in the cytoplasm. usage_prot_E9Q036, encoded by Slc6a9.
- prot_pool -> prot_E9Q0H6 in the cytoplasm. usage_prot_E9Q0H6, encoded by Fabp7.
- prot_pool -> prot_E9Q0P2 in the cytoplasm. usage_prot_E9Q0P2, encoded by Abcg8.
- prot_pool -> prot_E9Q0P5 in the cytoplasm. usage_prot_E9Q0P5, encoded by Neu2.
- prot_pool -> prot_E9Q114 in the cytoplasm. usage_prot_E9Q114, encoded by Atp8b2.
- prot_pool -> prot_E9Q1G1 in the cytoplasm. usage_prot_E9Q1G1, encoded by Aldh7a1.
- prot_pool -> prot_E9Q236 in the cytoplasm. usage_prot_E9Q236, encoded by Abcc4.
- prot_pool -> prot_E9Q3E1 in the cytoplasm. usage_prot_E9Q3E1, encoded by Aldh3b2.
- prot_pool -> prot_E9Q3X6 in the cytoplasm. usage_prot_E9Q3X6, encoded by Maob.
- prot_pool -> prot_E9Q4A0 in the cytoplasm. usage_prot_E9Q4A0, encoded by Pnpla2.
- prot_pool -> prot_E9Q4I5 in the cytoplasm. usage_prot_E9Q4I5, encoded by Gpaa1.
- prot_pool -> prot_E9Q4J5 in the cytoplasm. usage_prot_E9Q4J5, encoded by Atp8a1.
- prot_pool -> prot_E9Q4T5 in the cytoplasm. usage_prot_E9Q4T5, encoded by Pla2g7.
- prot_pool -> prot_E9Q5F9 in the cytoplasm. usage_prot_E9Q5F9, encoded by Setd2.
- prot_pool -> prot_E9Q5T5 in the cytoplasm. usage_prot_E9Q5T5, encoded by Acox2.
- prot_pool -> prot_E9Q649 in the cytoplasm. usage_prot_E9Q649, encoded by Gcnt4.
- prot_pool -> prot_E9Q6I8 in the cytoplasm. usage_prot_E9Q6I8, encoded by Dot1l.
- prot_pool -> prot_E9Q706 in the cytoplasm. usage_prot_E9Q706, encoded by Adcy9.
- prot_pool -> prot_E9Q752 in the cytoplasm. usage_prot_E9Q752, encoded by Inpp5d.
- prot_pool -> prot_E9Q7B0 in the cytoplasm. usage_prot_E9Q7B0, encoded by P4ha1.
- prot_pool -> prot_E9Q9M6 in the cytoplasm. usage_prot_E9Q9M6, encoded by Hk2.
- prot_pool -> prot_E9Q9W4 in the cytoplasm. usage_prot_E9Q9W4, encoded by Slc27a6.
- prot_pool -> prot_E9QA85 in the cytoplasm. usage_prot_E9QA85, encoded by Pgghg.
- prot_pool -> prot_E9QA91 in the cytoplasm. usage_prot_E9QA91, encoded by Abcg5.
- prot_pool -> prot_E9QAX5 in the cytoplasm. usage_prot_E9QAX5, encoded by Slc34a2.
- prot_pool -> prot_E9QJT5 in the cytoplasm. usage_prot_E9QJT5, encoded by Acyp1.
- prot_pool -> prot_E9QJY0 in the cytoplasm. usage_prot_E9QJY0, encoded by Slc7a2.
- prot_pool -> prot_E9QKK8 in the cytoplasm. usage_prot_E9QKK8, encoded by Atp11c.
- prot_pool -> prot_F2WWK5 in the cytoplasm. usage_prot_F2WWK5, encoded by Fads2.
- prot_pool -> prot_F2Z3U6 in the cytoplasm. usage_prot_F2Z3U6, encoded by Hsd11b1.
- prot_pool -> prot_F2Z3V1 in the cytoplasm. usage_prot_F2Z3V1, encoded by Aanat.
- prot_pool -> prot_F2Z409 in the cytoplasm. usage_prot_F2Z409, encoded by Dgkg.
- prot_pool -> prot_F2Z456 in the cytoplasm. usage_prot_F2Z456, encoded by Cyb5r3.
- prot_pool -> prot_F2Z470 in the cytoplasm. usage_prot_F2Z470, encoded by Hmgcr.
- prot_pool -> prot_F6Q3K8 in the cytoplasm. usage_prot_F6Q3K8, encoded by Mpi.
- prot_pool -> prot_F6QCP8 in the cytoplasm. usage_prot_F6QCP8, encoded by Ace.
- prot_pool -> prot_F6QGX7 in the cytoplasm. usage_prot_F6QGX7, encoded by Dolpp1.
- prot_pool -> prot_F6RJE8 in the cytoplasm. usage_prot_F6RJE8, encoded by Pip4k2a.
- prot_pool -> prot_F6RN86 in the cytoplasm. usage_prot_F6RN86, encoded by Abat.
- prot_pool -> prot_F6RP11 in the cytoplasm. usage_prot_F6RP11, encoded by Ak3.
- prot_pool -> prot_F6S3U4 in the cytoplasm. usage_prot_F6S3U4, encoded by Degs1.
- prot_pool -> prot_F6S7B0 in the cytoplasm. usage_prot_F6S7B0, encoded by Atp4a.
- prot_pool -> prot_F6SG79 in the cytoplasm. usage_prot_F6SG79, encoded by Tbxas1.
- prot_pool -> prot_F6SMH4 in the cytoplasm. usage_prot_F6SMH4, encoded by Soat2.
- prot_pool -> prot_F6U4D1 in the cytoplasm. usage_prot_F6U4D1, encoded by Glt8d2.
- prot_pool -> prot_F6UP77 in the cytoplasm. usage_prot_F6UP77, encoded by Amdhd2.
- prot_pool -> prot_F6UV46 in the cytoplasm. usage_prot_F6UV46, encoded by Hexd.
- prot_pool -> prot_F6UXY4 in the cytoplasm. usage_prot_F6UXY4, encoded by Slc5a10.
- prot_pool -> prot_F6V4K0 in the cytoplasm. usage_prot_F6V4K0, encoded by Atp2b4.
- prot_pool -> prot_F6V7S2 in the cytoplasm. usage_prot_F6V7S2, encoded by Tecrl.
- prot_pool -> prot_F6VNW5 in the cytoplasm. usage_prot_F6VNW5, encoded by Gclm.
- prot_pool -> prot_F6VVY4 in the cytoplasm. usage_prot_F6VVY4, encoded by Slc25a1.
- prot_pool -> prot_F6W623 in the cytoplasm. usage_prot_F6W623, encoded by Kmt2b.
- prot_pool -> prot_F6WPW1 in the cytoplasm. usage_prot_F6WPW1, encoded by Srd5a3.
- prot_pool -> prot_F6X1K1 in the cytoplasm. usage_prot_F6X1K1, encoded by Chpt1.
- prot_pool -> prot_F6X3X7 in the cytoplasm. usage_prot_F6X3X7, encoded by Uggt2.
- prot_pool -> prot_F6X9A4 in the cytoplasm. usage_prot_F6X9A4, encoded by Inpp5e.
- prot_pool -> prot_F6X9C5 in the cytoplasm. usage_prot_F6X9C5, encoded by Ids.
- prot_pool -> prot_F6Y6Q2 in the cytoplasm. usage_prot_F6Y6Q2, encoded by Phospho1.
- prot_pool -> prot_F6YUH3 in the cytoplasm. usage_prot_F6YUH3, encoded by Bcat1.
- prot_pool -> prot_F6Z9B9 in the cytoplasm. usage_prot_F6Z9B9, encoded by Ces2h.
- prot_pool -> prot_F6ZFT1 in the cytoplasm. usage_prot_F6ZFT1, encoded by Ndufab1.
- prot_pool -> prot_F6ZLZ4 in the cytoplasm. usage_prot_F6ZLZ4, encoded by Dpys.
- prot_pool -> prot_F6ZSB7 in the cytoplasm. usage_prot_F6ZSB7, encoded by Phgdh.
- prot_pool -> prot_F7AUJ6 in the cytoplasm. usage_prot_F7AUJ6, encoded by Slc7a9.
- prot_pool -> prot_F7B6K4 in the cytoplasm. usage_prot_F7B6K4, encoded by Pank4.
- prot_pool -> prot_F7B9W9 in the cytoplasm. usage_prot_F7B9W9, encoded by Cyp2a5.
- prot_pool -> prot_F7BJL0 in the cytoplasm. usage_prot_F7BJL0, encoded by Lss.
- prot_pool -> prot_F7BP55 in the cytoplasm. usage_prot_F7BP55, encoded by Ak2.
- prot_pool -> prot_F7C5U2 in the cytoplasm. usage_prot_F7C5U2, encoded by Scarb1.
- prot_pool -> prot_F7CFA5 in the cytoplasm. usage_prot_F7CFA5, encoded by Glud1.
- prot_pool -> prot_F8VPK6 in the cytoplasm. usage_prot_F8VPK6, encoded by Xylt1.
- prot_pool -> prot_F8VPQ2 in the cytoplasm. usage_prot_F8VPQ2, encoded by Rbp1.
- prot_pool -> prot_F8VPQ6 in the cytoplasm. usage_prot_F8VPQ6, encoded by Alpi.
- prot_pool -> prot_F8VQK3 in the cytoplasm. usage_prot_F8VQK3, encoded by Gucy1a2.
- prot_pool -> prot_F8VQM0 in the cytoplasm. usage_prot_F8VQM0, encoded by Akp3.
- prot_pool -> prot_F8WH73 in the cytoplasm. usage_prot_F8WH73, encoded by Hal.
- prot_pool -> prot_F8WHK6 in the cytoplasm. usage_prot_F8WHK6, encoded by Phykpl.
- prot_pool -> prot_F8WHW6 in the cytoplasm. usage_prot_F8WHW6, encoded by Pip5k1c.
- prot_pool -> prot_F8WI37 in the cytoplasm. usage_prot_F8WI37, encoded by Kmt2c.
- prot_pool -> prot_F8WI62 in the cytoplasm. usage_prot_F8WI62, encoded by B3gnt9.
- prot_pool -> prot_F8WK01 in the cytoplasm. usage_prot_F8WK01, encoded by Gcnt7.
- prot_pool -> prot_G3UW30 in the cytoplasm. usage_prot_G3UW30, encoded by Gbe1.
- prot_pool -> prot_G3UWD3 in the cytoplasm. usage_prot_G3UWD3, encoded by Bdh2.
- prot_pool -> prot_G3UWI7 in the cytoplasm. usage_prot_G3UWI7, encoded by B3gnt2.
- prot_pool -> prot_G3UX86 in the cytoplasm. usage_prot_G3UX86, encoded by Nsf.
- prot_pool -> prot_G3UXC5 in the cytoplasm. usage_prot_G3UXC5, encoded by Pepd.
- prot_pool -> prot_G3UXD2 in the cytoplasm. usage_prot_G3UXD2, encoded by Cp.
- prot_pool -> prot_G3UXJ8 in the cytoplasm. usage_prot_G3UXJ8, encoded by Acot8.
- prot_pool -> prot_G3UXV3 in the cytoplasm. usage_prot_G3UXV3, encoded by Sdr42e1.
- prot_pool -> prot_G3UXV8 in the cytoplasm. usage_prot_G3UXV8, encoded by Cyb5r1.
- prot_pool -> prot_G3UXW8 in the cytoplasm. usage_prot_G3UXW8, encoded by Tpo.
- prot_pool -> prot_G3UXX3 in the cytoplasm. usage_prot_G3UXX3, encoded by Spr.
- prot_pool -> prot_G3UXY9 in the cytoplasm. usage_prot_G3UXY9, encoded by Enpp2.
- prot_pool -> prot_G3UYA2 in the cytoplasm. usage_prot_G3UYA2, encoded by Dctd.
- prot_pool -> prot_G3UYS7 in the cytoplasm. usage_prot_G3UYS7, encoded by Ces3b.
- prot_pool -> prot_G3UYV3 in the cytoplasm. usage_prot_G3UYV3, encoded by Guk1.
- prot_pool -> prot_G3UZZ9 in the cytoplasm. usage_prot_G3UZZ9, encoded by Shmt1.
- prot_pool -> prot_G3X8Q9 in the cytoplasm. usage_prot_G3X8Q9, encoded by Cyp2b10.
- prot_pool -> prot_G3XA26 in the cytoplasm. usage_prot_G3XA26, encoded by Ca7.
- prot_pool -> prot_G3XA48 in the cytoplasm. usage_prot_G3XA48, encoded by Idi1.
- prot_pool -> prot_G5E8F4 in the cytoplasm. usage_prot_G5E8F4, encoded by Fpgt.
- prot_pool -> prot_G5E8H9 in the cytoplasm. usage_prot_G5E8H9, encoded by Rdh19.
- prot_pool -> prot_G5E8W7 in the cytoplasm. usage_prot_G5E8W7, encoded by Ppt2.
- prot_pool -> prot_G8DXH6 in the cytoplasm. usage_prot_G8DXH6, encoded by Acot7.
- prot_pool -> prot_G8DXR6 in the cytoplasm. usage_prot_G8DXR6, encoded by Atp5f1e.
- prot_pool -> prot_H3BJ49 in the cytoplasm. usage_prot_H3BJ49, encoded by Cers5.
- prot_pool -> prot_H3BJL6 in the cytoplasm. usage_prot_H3BJL6, encoded by Esd.
- prot_pool -> prot_H3BJV5 in the cytoplasm. usage_prot_H3BJV5, encoded by Fh1.
- prot_pool -> prot_H3BKR7 in the cytoplasm. usage_prot_H3BKR7, encoded by Cds2.
- prot_pool -> prot_H3BKZ9 in the cytoplasm. usage_prot_H3BKZ9, encoded by Cers4.
- prot_pool -> prot_H3BL08 in the cytoplasm. usage_prot_H3BL08, encoded by Cers6.
- prot_pool -> prot_H7BX88 in the cytoplasm. usage_prot_H7BX88, encoded by Crat.
- prot_pool -> prot_H7BXC3 in the cytoplasm. usage_prot_H7BXC3, encoded by Tpi1.
- prot_pool -> prot_I6L9A6 in the cytoplasm. usage_prot_I6L9A6, encoded by Mtmr7.
- prot_pool -> prot_I7HIF3 in the cytoplasm. usage_prot_I7HIF3, encoded by Atp1b2.
- prot_pool -> prot_I7HPX6 in the cytoplasm. usage_prot_I7HPX6, encoded by Uqcrq.
- prot_pool -> prot_J3QMC6 in the cytoplasm. usage_prot_J3QMC6, encoded by Gmds.
- prot_pool -> prot_J3QMX0 in the cytoplasm. usage_prot_J3QMX0, encoded by Rpp14.
- prot_pool -> prot_J3QN31 in the cytoplasm. usage_prot_J3QN31, encoded by Adss1.
- prot_pool -> prot_J3QP71 in the cytoplasm. usage_prot_J3QP71, encoded by Bsg.
- Proton [perisynaptic astrocytic process] + (S)-Lactate [perisynaptic astrocytic process] + 62.8954 prot_J3QP71 [cytoplasm] -> Proton [synaptic cleft] + (S)-Lactate [synaptic cleft]. Lactate transport, syn, encoded by Bsg.
- Proton [synaptic cleft] + (S)-Lactate [synaptic cleft] + 14.0705 prot_O70451 [cytoplasm] -> Proton [perisynaptic astrocytic process] + (S)-Lactate [perisynaptic astrocytic process]. Lactate transport, syn (reversible), encoded by Slc16a7.
- (S)-Lactate [perisynaptic astrocytic process] -> (S)-Lactate [cytoplasm]. Lactate transport, pap (reversible), no gene assigned.
- (S)-Lactate [cytoplasm] -> (S)-Lactate [perisynaptic astrocytic process]. Lactate transport, pap, no gene assigned.
- Proton [perisynaptic astrocytic process] + (S)-Lactate [perisynaptic astrocytic process] + 14.0705 prot_O70451 [cytoplasm] -> Proton [synaptic cleft] + (S)-Lactate [synaptic cleft]. Lactate transport, syn, encoded by Slc16a7.
- Proton [synaptic cleft] + (S)-Lactate [synaptic cleft] + 6.96959 prot_O35308 [cytoplasm] -> Proton [perisynaptic astrocytic process] + (S)-Lactate [perisynaptic astrocytic process]. Lactate transport, syn (reversible), encoded by Slc16a8.
- Proton [perisynaptic astrocytic process] + (S)-Lactate [perisynaptic astrocytic process] + 6.96959 prot_O35308 [cytoplasm] -> Proton [synaptic cleft] + (S)-Lactate [synaptic cleft]. Lactate transport, syn, encoded by Slc16a8.
- Proton [synaptic cleft] + (S)-Lactate [synaptic cleft] + 7.94266 prot_P53986 [cytoplasm] -> Proton [perisynaptic astrocytic process] + (S)-Lactate [perisynaptic astrocytic process]. Lactate transport, syn (reversible), encoded by Slc16a1.
- Proton [perisynaptic astrocytic process] + (S)-Lactate [perisynaptic astrocytic process] + 7.94266 prot_P53986 [cytoplasm] -> Proton [synaptic cleft] + (S)-Lactate [synaptic cleft]. Lactate transport, syn, encoded by Slc16a1.
- Proton [synaptic cleft] + (S)-Lactate [synaptic cleft] + 11.9115 prot_Q3TMA0 [cytoplasm] -> Proton [perisynaptic astrocytic process] + (S)-Lactate [perisynaptic astrocytic process]. Lactate transport, syn (reversible), encoded by Slc16a3.
- Proton [perisynaptic astrocytic process] + (S)-Lactate [perisynaptic astrocytic process] + 11.9115 prot_Q3TMA0 [cytoplasm] -> Proton [synaptic cleft] + (S)-Lactate [synaptic cleft]. Lactate transport, syn, encoded by Slc16a3.
- Proton [synaptic cleft] + (S)-Lactate [synaptic cleft] + 62.8954 prot_J3QP71 [cytoplasm] -> Proton [perisynaptic astrocytic process] + (S)-Lactate [perisynaptic astrocytic process]. Lactate transport, syn (reversible), encoded by Bsg.
- prot_pool -> prot_J3QPZ9 in the cytoplasm. usage_prot_J3QPZ9, encoded by Eno3.
- prot_pool -> prot_K0J1C6 in the cytoplasm. usage_prot_K0J1C6, encoded by Extl2.
- prot_pool -> prot_K3W4Q2 in the cytoplasm. usage_prot_K3W4Q2, encoded by Dio3.
- prot_pool -> prot_K3W4S6 in the cytoplasm. usage_prot_K3W4S6, encoded by Gyg1.
- prot_pool -> prot_K9J7B2 in the cytoplasm. usage_prot_K9J7B2, encoded by Ugt1a6b.
- prot_pool -> prot_L7N466 in the cytoplasm. usage_prot_L7N466, encoded by Mthfsl.
- prot_pool -> prot_M0QWG6 in the cytoplasm. usage_prot_M0QWG6, encoded by Pde6d.
- prot_pool -> prot_M4KB43 in the cytoplasm. usage_prot_M4KB43, encoded by Kmt2e.
- prot_pool -> prot_O08650 in the cytoplasm. usage_prot_O08650, encoded by Has3.
- prot_pool -> prot_O08832 in the cytoplasm. usage_prot_O08832, encoded by Galnt4.
- prot_pool -> prot_O08908 in the cytoplasm. usage_prot_O08908, encoded by Pik3r2.
- prot_pool -> prot_O09101 in the cytoplasm. usage_prot_O09101, encoded by Pigf.
- prot_pool -> prot_O09111 in the cytoplasm. usage_prot_O09111, encoded by Ndufb11.
- prot_pool -> prot_O09114 in the cytoplasm. usage_prot_O09114, encoded by Ptgds.
- prot_pool -> prot_O09160 in the cytoplasm. usage_prot_O09160, encoded by Fut1.
- prot_pool -> prot_O09164 in the cytoplasm. usage_prot_O09164, encoded by Sod3.
- prot_pool -> prot_O09173 in the cytoplasm. usage_prot_O09173, encoded by Hgd.
- prot_pool -> prot_O09174 in the cytoplasm. usage_prot_O09174, encoded by Amacr.
- prot_pool -> prot_O35074 in the cytoplasm. usage_prot_O35074, encoded by Ptgis.
- prot_pool -> prot_O35084 in the cytoplasm. usage_prot_O35084, encoded by Cyp27b1.
- prot_pool -> prot_O35308 in the cytoplasm. usage_prot_O35308, encoded by Slc16a8.
- prot_pool -> prot_O35316 in the cytoplasm. usage_prot_O35316, encoded by Slc6a6.
- prot_pool -> prot_O35386 in the cytoplasm. usage_prot_O35386, encoded by Phyh.
- prot_pool -> prot_O35405 in the cytoplasm. usage_prot_O35405, encoded by Pld3.
- prot_pool -> prot_O35423 in the cytoplasm. usage_prot_O35423, encoded by Agxt.
- prot_pool -> prot_O35459 in the cytoplasm. usage_prot_O35459, encoded by Ech1.
- prot_pool -> prot_O35469 in the cytoplasm. usage_prot_O35469, encoded by Hsd3b6.
- prot_pool -> prot_O35488 in the cytoplasm. usage_prot_O35488, encoded by Slc27a2.
- prot_pool -> prot_O35490 in the cytoplasm. usage_prot_O35490, encoded by Bhmt.
- prot_pool -> prot_O35604 in the cytoplasm. usage_prot_O35604, encoded by Npc1.
- prot_pool -> prot_O35633 in the cytoplasm. usage_prot_O35633, encoded by Slc32a1.
- prot_pool -> prot_O35657 in the cytoplasm. usage_prot_O35657, encoded by Neu1.
- prot_pool -> prot_O35683 in the cytoplasm. usage_prot_O35683, encoded by Ndufa1.
- prot_pool -> prot_O35704 in the cytoplasm. usage_prot_O35704, encoded by Sptlc1.
- prot_pool -> prot_O35958 in the cytoplasm. usage_prot_O35958, encoded by Ddc.
- prot_pool -> prot_O35969 in the cytoplasm. usage_prot_O35969, encoded by Gamt.
- prot_pool -> prot_O54750 in the cytoplasm. usage_prot_O54750, encoded by Cyp2j6.
- prot_pool -> prot_O54752 in the cytoplasm. usage_prot_O54752, encoded by Naglu.
- prot_pool -> prot_O54754 in the cytoplasm. usage_prot_O54754, encoded by Aox1.
- prot_pool -> prot_O54865 in the cytoplasm. usage_prot_O54865, encoded by Gucy1b1.
- prot_pool -> prot_O54904 in the cytoplasm. usage_prot_O54904, encoded by B3galt1.
- prot_pool -> prot_O54905 in the cytoplasm. usage_prot_O54905, encoded by B3galt2.
- prot_pool -> prot_O54984 in the cytoplasm. usage_prot_O54984, encoded by Arsa.
- prot_pool -> prot_O55023 in the cytoplasm. usage_prot_O55023, encoded by Impa1.
- prot_pool -> prot_O55026 in the cytoplasm. usage_prot_O55026, encoded by Entpd2.
- prot_pool -> prot_O55093 in the cytoplasm. usage_prot_O55093, encoded by Slc3a1.
- prot_pool -> prot_O55192 in the cytoplasm. usage_prot_O55192, encoded by Slc6a2.
- prot_pool -> prot_O55229 in the cytoplasm. usage_prot_O55229, encoded by Chkb.
- prot_pool -> prot_O55241 in the cytoplasm. usage_prot_O55241, encoded by Ppox.
- prot_pool -> prot_O70122 in the cytoplasm. usage_prot_O70122, encoded by Slc5a1.
- prot_pool -> prot_O70285 in the cytoplasm. usage_prot_O70285, encoded by Pde4a.
- prot_pool -> prot_O70286 in the cytoplasm. usage_prot_O70286, encoded by Pde4d.
- prot_pool -> prot_O70322 in the cytoplasm. usage_prot_O70322, encoded by Abcb6.
- prot_pool -> prot_O70324 in the cytoplasm. usage_prot_O70324, encoded by Slc16a2.
- prot_pool -> prot_O70451 in the cytoplasm. usage_prot_O70451, encoded by Slc16a7.
- prot_pool -> prot_O70503 in the cytoplasm. usage_prot_O70503, encoded by Hsd17b12.
- prot_pool -> prot_O70577 in the cytoplasm. usage_prot_O70577, encoded by Slc22a2.
- prot_pool -> prot_O70579 in the cytoplasm. usage_prot_O70579, encoded by Slc25a17.
- prot_pool -> prot_O88199 in the cytoplasm. usage_prot_O88199, encoded by Chst3.
- prot_pool -> prot_O88444 in the cytoplasm. usage_prot_O88444, encoded by Adcy1.
- prot_pool -> prot_O88451 in the cytoplasm. usage_prot_O88451, encoded by Rdh7.
- prot_pool -> prot_O88502 in the cytoplasm. usage_prot_O88502, encoded by Pde8a.
- prot_pool -> prot_O88561 in the cytoplasm. usage_prot_O88561, encoded by Slc27a3.
- prot_pool -> prot_O88576 in the cytoplasm. usage_prot_O88576, encoded by Slc6a18.
- prot_pool -> prot_O88587 in the cytoplasm. usage_prot_O88587, encoded by Comt.
- prot_pool -> prot_O88693 in the cytoplasm. usage_prot_O88693, encoded by Ugcg.
- prot_pool -> prot_O88736 in the cytoplasm. usage_prot_O88736, encoded by Hsd17b7.
- prot_pool -> prot_O88819 in the cytoplasm. usage_prot_O88819, encoded by Fut9.
- prot_pool -> prot_O88822 in the cytoplasm. usage_prot_O88822, encoded by Sc5d.
- prot_pool -> prot_O88862 in the cytoplasm. usage_prot_O88862, encoded by Cad.
- prot_pool -> prot_O88885 in the cytoplasm. usage_prot_O88885, encoded by Sphk1.
- prot_pool -> prot_O88909 in the cytoplasm. usage_prot_O88909, encoded by Slc22a8.
- prot_pool -> prot_O88962 in the cytoplasm. usage_prot_O88962, encoded by Cyp8b1.
- prot_pool -> prot_O88986 in the cytoplasm. usage_prot_O88986, encoded by Gcat.
- prot_pool -> prot_O89061 in the cytoplasm. usage_prot_O89061, encoded by Alad.
- prot_pool -> prot_P00375 in the cytoplasm. usage_prot_P00375, encoded by Dhfr.
- prot_pool -> prot_P00687 in the cytoplasm. usage_prot_P00687, encoded by Amy1.
- prot_pool -> prot_P00688 in the cytoplasm. usage_prot_P00688, encoded by Amy2a5.
- prot_pool -> prot_P03958 in the cytoplasm. usage_prot_P03958, encoded by Ada.
- prot_pool -> prot_P05063 in the cytoplasm. usage_prot_P05063, encoded by Aldoc.
- prot_pool -> prot_P05201 in the cytoplasm. usage_prot_P05201, encoded by Got1.
- prot_pool -> prot_P05202 in the cytoplasm. usage_prot_P05202, encoded by Got2.
- prot_pool -> prot_P07742 in the cytoplasm. usage_prot_P07742, encoded by Rrm1.
- prot_pool -> prot_P08228 in the cytoplasm. usage_prot_P08228, encoded by Sod1.
- prot_pool -> prot_P09041 in the cytoplasm. usage_prot_P09041, encoded by Pgk2.
- prot_pool -> prot_P0C1Q2 in the cytoplasm. usage_prot_P0C1Q2, encoded by Pde11a.
- prot_pool -> prot_P0C871 in the cytoplasm. usage_prot_P0C871, encoded by Pla2g4b.
- Water + Phosphatidylethanolamine + 36.67 prot_P0C871 -> R Total 2 Position + Proton + 2-Linoleoylglycerophosphoethanolamine in the cytoplasm. Formation of 2-Linoleoylglycerophosphoethanolamine by Phospholipase A2, encoded by Pla2g4b.
- prot_pool -> prot_P10852 in the cytoplasm. usage_prot_P10852, encoded by Slc3a2.
- prot_pool -> prot_P11725 in the cytoplasm. usage_prot_P11725, encoded by Otc.
- prot_pool -> prot_P12242 in the cytoplasm. usage_prot_P12242, encoded by Ucp1.
- prot_pool -> prot_P12265 in the cytoplasm. usage_prot_P12265, encoded by Gusb.
- prot_pool -> prot_P12382 in the cytoplasm. usage_prot_P12382, encoded by Pfkl.
- prot_pool -> prot_P12710 in the cytoplasm. usage_prot_P12710, encoded by Fabp1.
- prot_pool -> prot_P12787 in the cytoplasm. usage_prot_P12787, encoded by Cox5a.
- prot_pool -> prot_P13439 in the cytoplasm. usage_prot_P13439, encoded by Umps.
- prot_pool -> prot_P13516 in the cytoplasm. usage_prot_P13516, encoded by Scd1.
- prot_pool -> prot_P15105 in the cytoplasm. usage_prot_P15105, encoded by Glul.
- prot_pool -> prot_P15327 in the cytoplasm. usage_prot_P15327, encoded by Bpgm.
- prot_pool -> prot_P15392 in the cytoplasm. usage_prot_P15392, encoded by Cyp2a4.
- prot_pool -> prot_P15539 in the cytoplasm. usage_prot_P15539, encoded by Cyp11b2.
- prot_pool -> prot_P16015 in the cytoplasm. usage_prot_P16015, encoded by Ca3.
- prot_pool -> prot_P16330 in the cytoplasm. usage_prot_P16330, encoded by Cnp.
- prot_pool -> prot_P16332 in the cytoplasm. usage_prot_P16332, encoded by Mmut.
- prot_pool -> prot_P16460 in the cytoplasm. usage_prot_P16460, encoded by Ass1.
- prot_pool -> prot_P17182 in the cytoplasm. usage_prot_P17182, encoded by Eno1.
- prot_pool -> prot_P17532 in the cytoplasm. usage_prot_P17532, encoded by Tph1.
- prot_pool -> prot_P17892 in the cytoplasm. usage_prot_P17892, encoded by Pnliprp2.
- prot_pool -> prot_P18155 in the cytoplasm. usage_prot_P18155, encoded by Mthfd2.
- prot_pool -> prot_P18293 in the cytoplasm. usage_prot_P18293, encoded by Npr1.
- prot_pool -> prot_P20108 in the cytoplasm. usage_prot_P20108, encoded by Prdx3.
- prot_pool -> prot_P21765 in the cytoplasm. usage_prot_P21765, encoded by Gpx5.
- prot_pool -> prot_P22437 in the cytoplasm. usage_prot_P22437, encoded by Ptgs1.
- prot_pool -> prot_P23492 in the cytoplasm. usage_prot_P23492, encoded by Pnp.
- prot_pool -> prot_P23589 in the cytoplasm. usage_prot_P23589, encoded by Ca5a.
- prot_pool -> prot_P23591 in the cytoplasm. usage_prot_P23591, encoded by Gfus.
- prot_pool -> prot_P24270 in the cytoplasm. usage_prot_P24270, encoded by Cat.
- prot_pool -> prot_P24527 in the cytoplasm. usage_prot_P24527, encoded by Lta4h.
- prot_pool -> prot_P24529 in the cytoplasm. usage_prot_P24529, encoded by Th.
- prot_pool -> prot_P24549 in the cytoplasm. usage_prot_P24549, encoded by Aldh1a1.
- prot_pool -> prot_P24815 in the cytoplasm. usage_prot_P24815, encoded by Hsd3b1.
- prot_pool -> prot_P26149 in the cytoplasm. usage_prot_P26149, encoded by Hsd3b2.
- prot_pool -> prot_P26150 in the cytoplasm. usage_prot_P26150, encoded by Hsd3b3.
- prot_pool -> prot_P26450 in the cytoplasm. usage_prot_P26450, encoded by Pik3r1.
- prot_pool -> prot_P27545 in the cytoplasm. usage_prot_P27545, encoded by Cers1.
- prot_pool -> prot_P27656 in the cytoplasm. usage_prot_P27656, encoded by Lipc.
- prot_pool -> prot_P28271 in the cytoplasm. usage_prot_P28271, encoded by Aco1.
- prot_pool -> prot_P28651 in the cytoplasm. usage_prot_P28651, encoded by Ca8.
- prot_pool -> prot_P29812 in the cytoplasm. usage_prot_P29812, encoded by Dct.
- prot_pool -> prot_P31240 in the cytoplasm. usage_prot_P31240, encoded by Sis.
- prot_pool -> prot_P31648 in the cytoplasm. usage_prot_P31648, encoded by Slc6a1.
- prot_pool -> prot_P31649 in the cytoplasm. usage_prot_P31649, encoded by Slc6a13.
- prot_pool -> prot_P31650 in the cytoplasm. usage_prot_P31650, encoded by Slc6a11.
- prot_pool -> prot_P31651 in the cytoplasm. usage_prot_P31651, encoded by Slc6a12.
- prot_pool -> prot_P32020 in the cytoplasm. usage_prot_P32020, encoded by Scp2.
- prot_pool -> prot_P33267 in the cytoplasm. usage_prot_P33267, encoded by Cyp2f2.
- prot_pool -> prot_P34914 in the cytoplasm. usage_prot_P34914, encoded by Ephx2.
- prot_pool -> prot_P35486 in the cytoplasm. usage_prot_P35486, encoded by Pdha1.
- prot_pool -> prot_P35487 in the cytoplasm. usage_prot_P35487, encoded by Pdha2.
- prot_pool -> prot_P35505 in the cytoplasm. usage_prot_P35505, encoded by Fah.
- prot_pool -> prot_P35576 in the cytoplasm. usage_prot_P35576, encoded by G6pc1.
- prot_pool -> prot_P35700 in the cytoplasm. usage_prot_P35700, encoded by Prdx1.
- prot_pool -> prot_P35846 in the cytoplasm. usage_prot_P35846, encoded by Fbp1.
- prot_pool -> prot_P36552 in the cytoplasm. usage_prot_P36552, encoded by Cpox.
- prot_pool -> prot_P38060 in the cytoplasm. usage_prot_P38060, encoded by Hmgcl.
- prot_pool -> prot_P40935 in the cytoplasm. usage_prot_P40935, encoded by Pnmt.
- prot_pool -> prot_P41438 in the cytoplasm. usage_prot_P41438, encoded by Slc19a1.
- prot_pool -> prot_P43023 in the cytoplasm. usage_prot_P43023, encoded by Cox6a2.
- prot_pool -> prot_P43024 in the cytoplasm. usage_prot_P43024, encoded by Cox6a1.
- prot_pool -> prot_P43081 in the cytoplasm. usage_prot_P43081, encoded by Guca1a.
- prot_pool -> prot_P45376 in the cytoplasm. usage_prot_P45376, encoded by Akr1b1.
- prot_pool -> prot_P45377 in the cytoplasm. usage_prot_P45377, encoded by Akr1b8.
- prot_pool -> prot_P47713 in the cytoplasm. usage_prot_P47713, encoded by Pla2g4a.
- Water + Phosphatidylethanolamine + 35.3325 prot_P47713 -> R Total 2 Position + Proton + 2-Linoleoylglycerophosphoethanolamine in the cytoplasm. Formation of 2-Linoleoylglycerophosphoethanolamine by Phospholipase A2, encoded by Pla2g4a.
- prot_pool -> prot_P47857 in the cytoplasm. usage_prot_P47857, encoded by Pfkm.
- prot_pool -> prot_P47968 in the cytoplasm. usage_prot_P47968, encoded by Rpia.
- prot_pool -> prot_P48320 in the cytoplasm. usage_prot_P48320, encoded by Gad2.
- prot_pool -> prot_P48410 in the cytoplasm. usage_prot_P48410, encoded by Abcd1.
- prot_pool -> prot_P48441 in the cytoplasm. usage_prot_P48441, encoded by Idua.
- prot_pool -> prot_P48760 in the cytoplasm. usage_prot_P48760, encoded by Fpgs.
- prot_pool -> prot_P48771 in the cytoplasm. usage_prot_P48771, encoded by Cox7a2.
- prot_pool -> prot_P48962 in the cytoplasm. usage_prot_P48962, encoded by Slc25a4.
- prot_pool -> prot_P49282 in the cytoplasm. usage_prot_P49282, encoded by Slc11a2.
- prot_pool -> prot_P49442 in the cytoplasm. usage_prot_P49442, encoded by Inpp1.
- prot_pool -> prot_P49586 in the cytoplasm. usage_prot_P49586, encoded by Pcyt1a.
- prot_pool -> prot_P50992 in the cytoplasm. usage_prot_P50992, encoded by Atp4b.
- prot_pool -> prot_P51162 in the cytoplasm. usage_prot_P51162, encoded by Fabp6.
- prot_pool -> prot_P51180 in the cytoplasm. usage_prot_P51180, encoded by Mip.
- prot_pool -> prot_P51432 in the cytoplasm. usage_prot_P51432, encoded by Plcb3.
- prot_pool -> prot_P51656 in the cytoplasm. usage_prot_P51656, encoded by Hsd17b1.
- prot_pool -> prot_P51658 in the cytoplasm. usage_prot_P51658, encoded by Hsd17b2.
- prot_pool -> prot_P51660 in the cytoplasm. usage_prot_P51660, encoded by Hsd17b4.
- prot_pool -> prot_P51661 in the cytoplasm. usage_prot_P51661, encoded by Hsd11b2.
- prot_pool -> prot_P51829 in the cytoplasm. usage_prot_P51829, encoded by Adcy7.
- prot_pool -> prot_P51881 in the cytoplasm. usage_prot_P51881, encoded by Slc25a5.
- prot_pool -> prot_P52480 in the cytoplasm. usage_prot_P52480, encoded by Pkm.
- prot_pool -> prot_P52785 in the cytoplasm. usage_prot_P52785, encoded by Gucy2e.
- prot_pool -> prot_P52843 in the cytoplasm. usage_prot_P52843, encoded by Sult2a1.
- prot_pool -> prot_P52850 in the cytoplasm. usage_prot_P52850, encoded by Ndst2.
- prot_pool -> prot_P53986 in the cytoplasm. usage_prot_P53986, encoded by Slc16a1.
- prot_pool -> prot_P54751 in the cytoplasm. usage_prot_P54751, encoded by St3gal1.
- prot_pool -> prot_P54818 in the cytoplasm. usage_prot_P54818, encoded by Galc.
- prot_pool -> prot_P54869 in the cytoplasm. usage_prot_P54869, encoded by Hmgcs2.
- prot_pool -> prot_P55014 in the cytoplasm. usage_prot_P55014, encoded by Slc12a1.
- prot_pool -> prot_P55050 in the cytoplasm. usage_prot_P55050, encoded by Fabp2.
- prot_pool -> prot_P55096 in the cytoplasm. usage_prot_P55096, encoded by Abcd3.
- prot_pool -> prot_P55200 in the cytoplasm. usage_prot_P55200, encoded by Kmt2a.
- prot_pool -> prot_P56135 in the cytoplasm. usage_prot_P56135, encoded by Atp5mf.
- prot_pool -> prot_P56375 in the cytoplasm. usage_prot_P56375, encoded by Acyp2.
- prot_pool -> prot_P56383 in the cytoplasm. usage_prot_P56383, encoded by Atp5mc2.
- prot_pool -> prot_P56384 in the cytoplasm. usage_prot_P56384, encoded by Atp5mc3.
- prot_pool -> prot_P56391 in the cytoplasm. usage_prot_P56391, encoded by Cox6b1.
- prot_pool -> prot_P56393 in the cytoplasm. usage_prot_P56393, encoded by Cox7b.
- prot_pool -> prot_P56480 in the cytoplasm. usage_prot_P56480, encoded by Atp5f1b.
- prot_pool -> prot_P56501 in the cytoplasm. usage_prot_P56501, encoded by Ucp3.
- prot_pool -> prot_P56528 in the cytoplasm. usage_prot_P56528, encoded by Cd38.
- prot_pool -> prot_P56655 in the cytoplasm. usage_prot_P56655, encoded by Cyp2c38.
- prot_pool -> prot_P56656 in the cytoplasm. usage_prot_P56656, encoded by Cyp2c39.
- prot_pool -> prot_P57746 in the cytoplasm. usage_prot_P57746, encoded by Atp6v1d.
- prot_pool -> prot_P58022 in the cytoplasm. usage_prot_P58022, encoded by Loxl2.
- prot_pool -> prot_P60322 in the cytoplasm. usage_prot_P60322, encoded by Nos2.
- prot_pool -> prot_P60324 in the cytoplasm. usage_prot_P60324, encoded by Nos3.
- prot_pool -> prot_P63082 in the cytoplasm. usage_prot_P63082, encoded by Atp6v0c.
- prot_pool -> prot_P63115 in the cytoplasm. usage_prot_P63115, encoded by Slc7a10.
- prot_pool -> prot_P70126 in the cytoplasm. usage_prot_P70126, encoded by St8sia5.
- prot_pool -> prot_P70172 in the cytoplasm. usage_prot_P70172, encoded by Slc10a2.
- prot_pool -> prot_P70181 in the cytoplasm. usage_prot_P70181, encoded by Pip5k1b.
- prot_pool -> prot_P70245 in the cytoplasm. usage_prot_P70245, encoded by Ebp.
- prot_pool -> prot_P70312 in the cytoplasm. usage_prot_P70312, encoded by Has2.
- prot_pool -> prot_P70385 in the cytoplasm. usage_prot_P70385, encoded by Hsd17b3.
- prot_pool -> prot_P70404 in the cytoplasm. usage_prot_P70404, encoded by Idh3g.
- prot_pool -> prot_P70406 in the cytoplasm. usage_prot_P70406, encoded by Ucp2.
- prot_pool -> prot_P70419 in the cytoplasm. usage_prot_P70419, encoded by Galnt3.
- prot_pool -> prot_P70423 in the cytoplasm. usage_prot_P70423, encoded by Slc7a3.
- prot_pool -> prot_P70453 in the cytoplasm. usage_prot_P70453, encoded by Pde7a.
- prot_pool -> prot_P70691 in the cytoplasm. usage_prot_P70691, encoded by Ugt1a2.
- prot_pool -> prot_P84309 in the cytoplasm. usage_prot_P84309, encoded by Adcy5.
- prot_pool -> prot_P97325 in the cytoplasm. usage_prot_P97325, encoded by St3gal3.
- prot_pool -> prot_P97370 in the cytoplasm. usage_prot_P97370, encoded by Atp1b3.
- prot_pool -> prot_P97450 in the cytoplasm. usage_prot_P97450, encoded by Atp5pf.
- prot_pool -> prot_P97794 in the cytoplasm. usage_prot_P97794, encoded by Kcnj8.
- prot_pool -> prot_P97819 in the cytoplasm. usage_prot_P97819, encoded by Pla2g6.
- Water + Phosphatidylethanolamine + 37.131 prot_P97819 -> R Total 2 Position + Proton + 2-Linoleoylglycerophosphoethanolamine in the cytoplasm. Formation of 2-Linoleoylglycerophosphoethanolamine by Phospholipase A2, encoded by Pla2g6.
- prot_pool -> prot_P98191 in the cytoplasm. usage_prot_P98191, encoded by Cds1.
- prot_pool -> prot_P99028 in the cytoplasm. usage_prot_P99028, encoded by Uqcrh.
- prot_pool -> prot_Q01065 in the cytoplasm. usage_prot_Q01065, encoded by Pde1b.
- prot_pool -> prot_Q02013 in the cytoplasm. usage_prot_Q02013, encoded by Aqp1.
- prot_pool -> prot_Q03265 in the cytoplasm. usage_prot_Q03265, encoded by Atp5f1a.
- prot_pool -> prot_Q04447 in the cytoplasm. usage_prot_Q04447, encoded by Ckb.
- prot_pool -> prot_Q04519 in the cytoplasm. usage_prot_Q04519, encoded by Smpd1.
- prot_pool -> prot_Q05117 in the cytoplasm. usage_prot_Q05117, encoded by Acp5.
- prot_pool -> prot_Q05685 in the cytoplasm. usage_prot_Q05685, encoded by Fbp2.
- prot_pool -> prot_Q05769 in the cytoplasm. usage_prot_Q05769, encoded by Ptgs2.
- prot_pool -> prot_Q05915 in the cytoplasm. usage_prot_Q05915, encoded by Gch1.
- prot_pool -> prot_Q059Q8 in the cytoplasm. usage_prot_Q059Q8, encoded by Cox6b2.
- prot_pool -> prot_Q059U0 in the cytoplasm. usage_prot_Q059U0, encoded by Agpat2.
- prot_pool -> prot_Q05A20 in the cytoplasm. usage_prot_Q05A20, encoded by Cyp1a1.
- prot_pool -> prot_Q05A37 in the cytoplasm. usage_prot_Q05A37, encoded by Has1.
- prot_pool -> prot_Q05BM9 in the cytoplasm. usage_prot_Q05BM9, encoded by Nme7.
- prot_pool -> prot_Q05CE5 in the cytoplasm. usage_prot_Q05CE5, encoded by B4galt1.
- prot_pool -> prot_Q05DE1 in the cytoplasm. usage_prot_Q05DE1, encoded by Dgkz.
- prot_pool -> prot_Q06185 in the cytoplasm. usage_prot_Q06185, encoded by Atp5me.
- prot_pool -> prot_Q06772 in the cytoplasm. usage_prot_Q06772, encoded by Cyp4a10.
- prot_pool -> prot_Q06EZ3 in the cytoplasm. usage_prot_Q06EZ3, encoded by Soat1.
- prot_pool -> prot_Q07417 in the cytoplasm. usage_prot_Q07417, encoded by Acads.
- prot_pool -> prot_Q08EC9 in the cytoplasm. usage_prot_Q08EC9, encoded by Galnt14.
- prot_pool -> prot_Q09324 in the cytoplasm. usage_prot_Q09324, encoded by Gcnt1.
- prot_pool -> prot_Q0QEL9 in the cytoplasm. usage_prot_Q0QEL9, encoded by Cs.
- prot_pool -> prot_Q0QEZ4 in the cytoplasm. usage_prot_Q0QEZ4, encoded by Sdhb.
- prot_pool -> prot_Q0VAW4 in the cytoplasm. usage_prot_Q0VAW4, encoded by Extl1.
- prot_pool -> prot_Q11127 in the cytoplasm. usage_prot_Q11127, encoded by Fut4.
- prot_pool -> prot_Q11131 in the cytoplasm. usage_prot_Q11131, encoded by Fut7.
- prot_pool -> prot_Q148B1 in the cytoplasm. usage_prot_Q148B1, encoded by Cyp2c65.
- prot_pool -> prot_Q148P2 in the cytoplasm. usage_prot_Q148P2, encoded by Oxsm.
- prot_pool -> prot_Q148Q4 in the cytoplasm. usage_prot_Q148Q4, encoded by Dhrs9.
- prot_pool -> prot_Q149L0 in the cytoplasm. usage_prot_Q149L0, encoded by Dhrs2.
- prot_pool -> prot_Q149R8 in the cytoplasm. usage_prot_Q149R8, encoded by Hs6st3.
- prot_pool -> prot_Q14B51 in the cytoplasm. usage_prot_Q14B51, encoded by Galnt5.
- prot_pool -> prot_Q14BA3 in the cytoplasm. usage_prot_Q14BA3, encoded by Slc15a1.
- prot_pool -> prot_Q14BH5 in the cytoplasm. usage_prot_Q14BH5, encoded by Pfas.
- prot_pool -> prot_Q14BN8 in the cytoplasm. usage_prot_Q14BN8, encoded by Rwdd2a.
- prot_pool -> prot_Q14BT6 in the cytoplasm. usage_prot_Q14BT6, encoded by A4gnt.